One subsystem of bin5.mdl (vicru93/Community-scale-metabolic-modelling-in-AD), a genome-scale metabolic model of an organism or community that the file does not name: 12 reactions and 15 genes.
The model file names no subsystems; reactions are grouped by the subsystem or pathway that their identifiers have in BiGG, VMH, KEGG or MetaCyc, so a group may be only a fragment of its pathway.

- Acetyl-CoA + L-Serine → CoA + O-Acetyl-L-serine in the cytosol. acetyl-CoA:L-serine O-acetyltransferase (EC 2.3.1.30), encoded by bin5_SPAdes_re-assembly_contigs.fa_assembly.RAST.CDS.712_mRNA and bin5_SPAdes_re-assembly_contigs.fa_assembly.RAST.CDS.712.
- H2S + O-Acetyl-L-serine → Acetate + L-Cysteine in the cytosol. O3-acetyl-L-serine:hydrogen-sulfide 2-amino-2-carboxyethyltransferase (EC 2.5.1.65, 2.5.1.47), encoded by bin5_SPAdes_re-assembly_contigs.fa_assembly.RAST.CDS.985_mRNA and bin5_SPAdes_re-assembly_contigs.fa_assembly.RAST.CDS.985.
- 2-Oxoglutarate + L-Cysteine ⇌ L-Glutamate + Mercaptopyruvate in the cytosol. L-Cysteine:2-oxoglutarate aminotransferase (EC 2.6.1.1, 2.6.1.3), encoded by bin5_SPAdes_re-assembly_contigs.fa_assembly.RAST.CDS.590 and bin5_SPAdes_re-assembly_contigs.fa_assembly.RAST.CDS.458 and bin5_SPAdes_re-assembly_contigs.fa_assembly.RAST.CDS.590_mRNA.
- 2-Oxoglutarate + L-Cysteate ⇌ L-Glutamate + 3-Sulfopyruvate in the cytosol. L-Cysteate:2-oxoglutarate aminotransferase (EC 2.6.1.1), encoded by bin5_SPAdes_re-assembly_contigs.fa_assembly.RAST.CDS.590 and bin5_SPAdes_re-assembly_contigs.fa_assembly.RAST.CDS.458 and bin5_SPAdes_re-assembly_contigs.fa_assembly.RAST.CDS.590_mRNA.
- L-Cysteine + O-Succinyl-L-homoserine → Succinate + H+ + (2R)-2-azaniumyl-4-{[(2R)-2-azaniumyl-2-carboxylatoethyl]sulfanyl}butanoate in the cytosol. O-Succinyl-L-homoserine succinate-lyase (adding cysteine) (EC 2.5.1.48, 4.2.99.9), encoded by bin5_SPAdes_re-assembly_contigs.fa_assembly.RAST.CDS.469.
- H2S + O-Acetyl-L-homoserine → Acetate + Homocysteine in the cytosol. O-acetyl-L-homoserine:hydrogen sulfide S-(3-amino-3-carboxypropyl)transferase (EC 2.5.1.49, 4.2.99.10), encoded by bin5_SPAdes_re-assembly_contigs.fa_assembly.RAST.CDS.469.
- Homocysteine + 5-Methyltetrahydrofolate ⇌ L-Methionine + Tetrahydrofolate in the cytosol. 5-Methyltetrahydrofolate:L-homocysteine S-methyltransferase (EC 2.1.1.13), encoded by bin5_SPAdes_re-assembly_contigs.fa_assembly.RAST.CDS.15_mRNA and bin5_SPAdes_re-assembly_contigs.fa_assembly.RAST.CDS.15 and bin5_SPAdes_re-assembly_contigs.fa_assembly.RAST.CDS.843_mRNA and bin5_SPAdes_re-assembly_contigs.fa_assembly.RAST.CDS.843.
- H2O + L-Methionine + trdox ⇌ L-Methionine S-oxide + trdrd in the cytosol. L-methionine:oxidized-thioredoxin S-oxidoreductase (EC 1.8.4.13, 1.8.4.14), encoded by bin5_SPAdes_re-assembly_contigs.fa_assembly.RAST.CDS.70.
- H2S2O3 + O-Acetyl-L-homoserine + trdrd → Acetate + H+ + Sulfite + Homocysteine + trdox in the cytosol. O-acetyl-L-homoserine acetate-lyase (L-homocysteine forming), encoded by bin5_SPAdes_re-assembly_contigs.fa_assembly.RAST.CDS.469.
- Succinyl-CoA + L-Homoserine → CoA + O-Succinyl-L-homoserine in the cytosol. Succinyl-CoA:L-homoserine O-succinyltransferase (EC 2.3.1.46), encoded by bin5_SPAdes_re-assembly_contigs.fa_assembly.RAST.CDS.1019 and bin5_SPAdes_re-assembly_contigs.fa_assembly.RAST.CDS.1019_mRNA.
- H2S + O-Succinyl-L-homoserine → Succinate + Homocysteine in the cytosol. O4-succinyl-L-homoserine:hydrogen sulfide S-(3-amino-3-carboxypropyl)transferase (EC 2.5.1.48, 2.5.1.-), encoded by bin5_SPAdes_re-assembly_contigs.fa_assembly.RAST.CDS.469.
- H2O + S-Adenosyl-homocysteine → Homocysteine + Adenosine in the cytosol. S-Adenosyl-L-homocysteine hydrolase (EC 3.3.1.1), no gene assigned.

Subsystem: Cysteine and methionine metabolism